Porphyrin and chlorophyll metabolism in Bacillus subtilis subsp. subtilis str. 168
Subsystem of Bacillus_subtilis_subsp._subtilis_str._168_SEED_model (yw595/SEED), a genome-scale metabolic model of Bacillus subtilis subsp. subtilis str. 168. It holds 13 reactions and 17 genes.
The model file names no subsystems; reactions are grouped by the subsystem or pathway that their identifiers have in BiGG, VMH, KEGG or MetaCyc, so a group may be only a fragment of its pathway.

- 2 H+ + Siroheme ⇌ Sirohydrochlorin + Fe2+ in the cytosol. S-Adenosyl-L-methionine:uroporphyrin-III C-methyltransferase (EC 4.99.1.4), encoded by peg.1564.
- NAD + Precorrin 2 ⇌ NADH + H+ + Sirohydrochlorin in the cytosol. S-Adenosyl-L-methionine:uroporphyrin-III C-methyltransferase (EC 1.3.1.76), encoded by peg.1565.
- Protoporphyrin + Fe2+ ⇌ Heme + 2 H+ in the cytosol. Protoporphyrin ferro-lyase (EC 4.99.1.1), encoded by peg.1013.
- H2O + Heme + Farnesyldiphosphate ⇌ PPi + hemeO in the cytosol. Heme O synthase (EC 2.5.1.-), encoded by (peg.1209) or (peg.1490).
- NADPH + H+ + L-Glutamyl-tRNA-Glu ⇌ NADP + L-Glutamate1-semialdehyde + tRNA-Glu in the cytosol. L-glutamate-semialdehyde: NADP+ (EC 1.2.1.70), encoded by peg.2820.
- 5-Aminolevulinate ⇌ L-Glutamate1-semialdehyde in the cytosol. (S)-4-Amino-5-oxopentanoate 4,5-aminomutase (EC 5.4.3.8), encoded by (peg.2815) or (peg.870).
- 2 5-Aminolevulinate → 2 H2O + H+ + Porphobilinogen in the cytosol. 5-Aminolevulinate hydro-lyase(adding 5-aminolevulinate and (EC 4.2.1.24), encoded by peg.2816.
- H2O + 4 Porphobilinogen → 4 NH3 + Hydroxymethylbilane in the cytosol. Porphobilinogen ammonia-lyase (polymerizing) (EC 4.3.1.8), encoded by peg.2818.
- Hydroxymethylbilane ⇌ H2O + UroporphyrinogenIII in the cytosol. Hydroxymethylbilane hydro-lyase(cyclizing) (EC 4.2.1.75), encoded by (peg.2817) or (peg.329).
- 4 H+ + UroporphyrinogenIII ⇌ 4 CO2 + CoproporphyrinogenIII in the cytosol. Uroporphyrinogen-III carboxy-lyase (EC 4.1.1.37), encoded by peg.1012.
- 2 S-Adenosyl-L-methionine + CoproporphyrinogenIII ⇌ 2 CO2 + 2 L-Methionine + ProtoporphyrinogenIX + 2 5'-Deoxyadenosine in the cytosol. coproporphyrinogen-III:S-adenosyl-L-methionine (EC 1.3.99.22), encoded by (peg.2553) or (peg.984).
- 3 O2 + 2 ProtoporphyrinogenIX ⇌ 6 H2O + 2 Protoporphyrin in the cytosol. Protoporphyrinogen-IX:oxygen oxidoreductase (EC 1.3.3.4), encoded by peg.1014.
- 2 S-Adenosyl-L-methionine + UroporphyrinogenIII ⇌ 2 S-Adenosyl-homocysteine + 2 H+ + Precorrin 2 in the cytosol. S-Adenosyl-L-methionine:uroporphyrin-III C-methyltransferase (EC 2.1.1.107), encoded by (peg.329) or (peg.1563).

Genes: peg.1209, peg.1490, peg.1564, peg.1012, peg.2818, peg.329, peg.1563, peg.2820, peg.1013, peg.1014, peg.2816, peg.2817, peg.1565, peg.2553, peg.984, peg.2815, peg.870